Histidine metabolism in Rhizobium sp. (strain NGR234)
Subsystem of Path2Models BMID000000141777, a genome-scale metabolic model of Rhizobium sp. (strain NGR234). It holds 22 reactions and 60 genes.
The model assigns no subsystems; reactions are grouped by the KEGG pathway of their KEGG reaction, so a group may be only a fragment of its pathway. Arrows are two-way because the pipeline did not curate directions.

- H(+) + H2O + 4-Imidazolone-5-propanoate <=> H(+) + N-formimidoyl-L-glutamate(1-) in the intracellular. 4-imidazolone-5-propanoate amidohydrolase (EC 3.5.2.7), encoded by NGR_b13270 or MetaCyc_GBYN_5020_MONOMER.
- H2O + N-formimidoyl-L-glutamate(1-) <=> N-formyl-L-glutamate(2-) + NH4(+) in the intracellular. N-Formimino-L-glutamate iminohydrolase (EC 3.5.3.13), encoded by NGR_c27390 or MetaCyc_GBYN_2731_MONOMER.
- formate + L-glutamate <=> N-formyl-L-glutamate(2-) + H2O in the intracellular. N-Formyl-L-glutamate amidohydrolase (EC 3.5.1.68), encoded by MetaCyc_GBYN_5018_MONOMER or MetaCyc_GBYN_2142_MONOMER or MetaCyc_GBYN_2828_MONOMER or MetaCyc_GBYN_2865_MONOMER.
- NH4(+) + trans-urocanate <=> L-histidine zwitterion in the intracellular. L-histidine ammonia-lyase (urocanate-forming) (EC 4.3.1.3), encoded by NGR_b13260 or NGR_c27430 or MetaCyc_GBYN_5019_MONOMER or MetaCyc_GBYN_2735_MONOMER.
- H(+) + L-histidine zwitterion <=> CO(2) + histaminium in the intracellular. L-histidine carboxy-lyase (histamine-forming) (EC 4.1.1.22, 4.1.1.28), encoded by NGR_b20140.
- H2O + L-histidinal + NAD(+) <=> 2 H(+) + NADH(2-) + L-histidine zwitterion in the intracellular. L-histidinal:NAD+ oxidoreductase (EC 1.1.1.23), encoded by NGR_c02240 or MetaCyc_GBYN_4136_MONOMER or MetaCyc_GBYN_223_MONOMER or MetaCyc_GBYN_5300_MONOMER.
- H(+) + S-adenosyl-L-homocysteine + N(pros)-methyl-L-histidine <=> L-histidine zwitterion + S-adenosyl-L-methionine in the intracellular. S-adenosyl-L-methionine:L-histidine N-methyltransferase (EC 2.1.1.-), encoded by NGR_c27630.
- 2 H(+) + NADH(2-) + imidazole-4-acetate <=> imidazole-4-acetaldehyde + H2O + NAD(+) in the intracellular. Imidazole acetaldehyde:NAD+ oxidoreductase (EC 1.2.1.3), encoded by NGR_b06360 or NGR_b06430 or NGR_b06980 or NGR_b12880 or NGR_b17020 or NGR_c23150 or NGR_c24110 or NGR_c25410 or NGR_c32950 or MetaCyc_GBYN_4330_MONOMER or MetaCyc_GBYN_6027_MONOMER or MetaCyc_GBYN_2308_MONOMER or MetaCyc_GBYN_2404_MONOMER or MetaCyc_GBYN_5395_MONOMER or MetaCyc_GBYN_5692_MONOMER.
- H(+) + NADH(2-) + L-histidinal <=> L-histidinol(1+) + NAD(+) in the intracellular. L-Histidinol:NAD+ oxidoreductase (EC 1.1.1.23), encoded by NGR_c02240 or MetaCyc_GBYN_4136_MONOMER or MetaCyc_GBYN_223_MONOMER or MetaCyc_GBYN_5300_MONOMER.
- L-histidinol(1+) + phosphate <=> L-histidinol phosphate(1-) + H2O in the intracellular. L-Histidinol-phosphate phosphohydrolase (EC 3.1.3.15), encoded by MetaCyc_GBYN_4885_MONOMER.
- 3-(imidazol-4-yl)-2-oxopropyl phosphate(2-) + L-glutamate <=> L-histidinol phosphate(1-) + 2-oxoglutarate in the intracellular. 5-Amino-2-oxopentanoate:2-oxoglutarate aminotransferase (EC 2.6.1.9), encoded by NGR_a01000 or NGR_c08100 or NGR_c27080 or NGR_c32780 or MetaCyc_GBYN_809_MONOMER or MetaCyc_GBYN_2700_MONOMER or MetaCyc_GBYN_3262_MONOMER.
- H(+) + H2O + 4-oxoglutaramate <=> H(+) + NH4(+) + 2-oxoglutarate in the intracellular. R00270, no gene assigned.
- H2O + N-formimidoyl-L-glutamate(1-) <=> formamide + L-glutamate in the intracellular. N-Formimino-L-glutamate formiminohydrolase (EC 3.5.3.8), encoded by NGR_b13250.
- H(+) + D-erythro-1-(imidazol-4-yl)glycerol 3-phosphate(2-) + 5-amino-1-(5-phospho-D-ribosyl)imidazole-4-carboxamide(2-) + L-glutamate <=> 5-[(5-phospho-1-deoxy-D-ribulos-1-ylimino)methylamino]-1-(5-phospho-D-ribosyl)imidazole-4-carboxamide + L-glutamine zwitterion in the intracellular. R04558 (EC 2.4.2.-, 4.1.3.-), encoded by NGR_c34000 or NGR_c34020 or MetaCyc_GBYN_3384_MONOMER or MetaCyc_GBYN_3386_MONOMER.
- 1-(5-phospho-D-ribosyl)-5-[(5-phospho-D-ribosylamino)methylideneamino]imidazole-4-carboxamide(4-) <=> 5-[(5-phospho-1-deoxy-D-ribulos-1-ylimino)methylamino]-1-(5-phospho-D-ribosyl)imidazole-4-carboxamide in the intracellular. N-(5'-Phospho-D-ribosylformimino)-5-amino-1- (5''-phospho-D-ribosyl)-4-imidazolecarboxamide ketol-isomerase (EC 5.3.1.16), encoded by NGR_c34010 or MetaCyc_GBYN_3385_MONOMER.
- L-glutamate + 5-formimidoyltetrahydrofolate(2-) <=> N-formimidoyl-L-glutamate(1-) + (6S)-5,6,7,8-tetrahydrofolate in the intracellular. 5-Formiminotetrahydrofolate:L-glutamate N-formiminotransferase (EC 2.1.2.5, 4.3.1.4), encoded by NGR_b13250.
- H(+) + 4-Imidazolone-5-propanoate <=> H(+) + H2O + trans-urocanate in the intracellular. 4,5-Dihydro-4-oxo-5-imidazolepropanoate hydro-lyase (EC 4.2.1.49), encoded by NGR_b13240 or MetaCyc_GBYN_5017_MONOMER.
- ATP + 5-phosphoribosyl diphosphate <=> diphosphate(3-) + 1-(5-phospho-D-ribosyl)-ATP in the intracellular. 1-(5-phospho-D-ribosyl)-ATP:diphosphate phospho-alpha-D-ribosyl-transferase (EC 2.4.2.17), encoded by NGR_c04020 or NGR_c04030 or MetaCyc_GBYN_401_MONOMER or MetaCyc_GBYN_402_MONOMER.
- H(+) + diphosphate(3-) + 1-(5-phosphoribosyl)-5'-AMP <=> 1-(5-phospho-D-ribosyl)-ATP + H2O in the intracellular. Phosphoribosyl-ATP pyrophosphohydrolase (EC 3.6.1.31), encoded by NGR_c33990 or MetaCyc_GBYN_3383_MONOMER.
- 3-(imidazol-4-yl)-2-oxopropyl phosphate(2-) + H2O <=> D-erythro-1-(imidazol-4-yl)glycerol 3-phosphate(2-) in the intracellular. D-erythro-1-(Imidazol-4-yl)glycerol 3-phosphate hydro-lyase (EC 4.2.1.19), encoded by NGR_c34040 or MetaCyc_GBYN_3388_MONOMER.
- 1-(5-phospho-D-ribosyl)-5-[(5-phospho-D-ribosylamino)methylideneamino]imidazole-4-carboxamide(4-) <=> 1-(5-phosphoribosyl)-5'-AMP + H2O in the intracellular. 1-(5-phospho-D-ribosyl)-AMP 1,6-hydrolase (EC 3.5.4.19), encoded by NGR_c12560 or MetaCyc_GBYN_1254_MONOMER.
- H(+) + H2O + 4-Imidazolone-5-propanoate <=> H(+) + formyl-isoglutamine in the intracellular. R04282, no gene assigned.

Genes: NGR_c27390, MetaCyc_GBYN_2731_MONOMER, NGR_b13250, NGR_b13270, MetaCyc_GBYN_5020_MONOMER, NGR_b13240, MetaCyc_GBYN_5017_MONOMER, NGR_b13260, NGR_c27430, MetaCyc_GBYN_5019_MONOMER, MetaCyc_GBYN_2735_MONOMER, NGR_b20140, NGR_b06360, NGR_b06430, NGR_b06980, NGR_b12880, NGR_b17020, NGR_c23150, NGR_c24110, NGR_c25410, NGR_c32950, MetaCyc_GBYN_4330_MONOMER, MetaCyc_GBYN_6027_MONOMER, MetaCyc_GBYN_2308_MONOMER, MetaCyc_GBYN_2404_MONOMER, MetaCyc_GBYN_5395_MONOMER, MetaCyc_GBYN_5692_MONOMER, NGR_c04020, NGR_c04030, MetaCyc_GBYN_401_MONOMER, MetaCyc_GBYN_402_MONOMER, NGR_c02240, MetaCyc_GBYN_4136_MONOMER, MetaCyc_GBYN_223_MONOMER, MetaCyc_GBYN_5300_MONOMER, NGR_a01000, NGR_c08100, NGR_c27080, NGR_c32780, MetaCyc_GBYN_809_MONOMER, MetaCyc_GBYN_2700_MONOMER, MetaCyc_GBYN_3262_MONOMER, NGR_c34040, MetaCyc_GBYN_3388_MONOMER, NGR_c34010, MetaCyc_GBYN_3385_MONOMER, NGR_c12560, MetaCyc_GBYN_1254_MONOMER, NGR_c33990, MetaCyc_GBYN_3383_MONOMER, NGR_c34000, NGR_c34020, MetaCyc_GBYN_3384_MONOMER, MetaCyc_GBYN_3386_MONOMER, NGR_c27630, MetaCyc_GBYN_5018_MONOMER, MetaCyc_GBYN_2142_MONOMER, MetaCyc_GBYN_2828_MONOMER, MetaCyc_GBYN_2865_MONOMER, MetaCyc_GBYN_4885_MONOMER